Terpenoid backbone biosynthesis in an organism or community that the file does not name
Subsystem of FNEF8-bin_29_2_model_KBase_model (celawson87/reverseEcology), a genome-scale metabolic model of an organism or community that the file does not name. It holds 12 reactions and 9 genes.
The model file names no subsystems; reactions are grouped by the subsystem or pathway that their identifiers have in BiGG, VMH, KEGG or MetaCyc, so a group may be only a fragment of its pathway.

reaction | equation | compartment | EC | gene rule | PMID
rxn04996_c0: dimethyallyl diphosphate:NADP+ oxidoreductase | NADPH + H+ + 1-Hydroxy-2-methyl-2-butenyl 4-diphosphate => H2O + NADP + DMAPP | cytosol_0 | 1.17.1.2 | FNEF8-bin_29_2.genome.CDS.3531 | -
rxn00830_c0: Isopentenyl-diphosphate delta3-delta2-isomerase | Isopentenyldiphosphate <=> DMAPP | cytosol_0 | 5.3.3.2 | FNEF8-bin_29_2.genome.CDS.2969 | -
rxn01213_c0: Dimethylallyl-diphosphate:isopentenyl-diphosphate | Isopentenyldiphosphate + DMAPP => PPi + H+ + Geranyldiphosphate | cytosol_0 | 2.5.1.1 | FNEF8-bin_29_2.genome.CDS.2968 | -
rxn01466_c0: Geranyl-diphosphate:isopentenyl-diphosphate geranyltrans-transferase | Isopentenyldiphosphate + Geranyldiphosphate => PPi + H+ + Farnesyldiphosphate | cytosol_0 | 2.5.1.10 | ((FNEF8-bin_29_2.genome.CDS.3309)) or ((FNEF8-bin_29_2.genome.CDS.2968)) | -
rxn01486_c0: trans trans Farnesyl diphosphate isopentenyl diphosphate farnesyltranstransferase | Isopentenyldiphosphate + Farnesyldiphosphate => PPi + H+ + Geranylgeranyl diphosphate | cytosol_0 | 2.5.1.29 | ((FNEF8-bin_29_2.genome.CDS.3309)) or ((FNEF8-bin_29_2.genome.CDS.2968)) or ((FNEF8-bin_29_2.genome.CDS.2967)) | -
rxn03958_c0: 1-Deoxy-D-xylulose-5-phosphate isomeroreductase | NADP + 2-C-methyl-D-erythritol4-phosphate <=> NADPH + H+ + 1-deoxy-D-xylulose5-phosphate | cytosol_0 | 1.1.1.267 | FNEF8-bin_29_2.genome.CDS.4447 | -
rxn03908_c0: ATP 4 Cytidine 5 diphospho 2 C methyl D erythritol 2 phosphotransferase | ATP + 4--cytidine5-diphospho-2-C-methyl-D-erythritol <=> ADP + H+ + 2-phospho-4--cytidine5-diphospho-2-C-methyl-D-erythritol | cytosol_0 | 2.7.1.148 | FNEF8-bin_29_2.genome.CDS.3979 | -
rxn03910_c0: 2 Phospho 4 cytidine 5 diphospho 2 C methyl D erythritol CMP lyase cyclizing | 2-phospho-4--cytidine5-diphospho-2-C-methyl-D-erythritol <=> CMP + 2-C-methyl-D-erythritol2-4-cyclodiphosphate | cytosol_0 | 4.6.1.12 | FNEF8-bin_29_2.genome.CDS.165 | -
rxn08352_c0: 1-hydroxy-2-methyl-2-(E)-butenyl 4-diphosphate reductase (dmpp) | NADH + H+ + 1-Hydroxy-2-methyl-2-butenyl 4-diphosphate => H2O + NAD + DMAPP | cytosol_0 | 1.17.1.2 | FNEF8-bin_29_2.genome.CDS.3531 | -
rxn01607_c0: ATP:(R)-mevalonate 5-phosphotransferase | ATP + Mevalonic acid <=> ADP + H+ + 5-phosphomevalonate | cytosol_0 | 2.7.1.36 | FNEF8-bin_29_2.genome.CDS.4438 | -
rxn08756_c0: isopentenyl diphosphate NAD oxidoreductase | NADH + H+ + 1-Hydroxy-2-methyl-2-butenyl 4-diphosphate => H2O + NAD + Isopentenyldiphosphate | cytosol_0 | 1.17.1.2 | FNEF8-bin_29_2.genome.CDS.3531 | -
rxn04113_c0: isopentenyl-diphosphate:NAD(P)+ oxidoreductase | NADPH + H+ + 1-Hydroxy-2-methyl-2-butenyl 4-diphosphate => H2O + NADP + Isopentenyldiphosphate | cytosol_0 | 1.17.1.2 | FNEF8-bin_29_2.genome.CDS.3531 | -